Threonine and Lysine Metabolism in Escherichia coli (genome 562.29033)
Subsystem of BiGGr 562_29033, a genome-scale metabolic model of Escherichia coli (genome 562.29033). It holds 19 reactions and 25 genes.
The model file names no subsystems; reactions are grouped by the subsystem or pathway that their identifiers have in BiGG, VMH, KEGG or MetaCyc, so a group may be only a fragment of its pathway.

1. succinyl-diaminopimelate desuccinylase, EC 3.5.1.18
   H2O + N-(3-carboxylatopropionyl)-LL-2,6-diaminopimelate(2-) -> (2S,6S)-2,6-diaminopimelic acid dizwitterion + succinate(2-)  (cytosol)
   Genes: IHPHHPKO_03334

2. diaminopimelate epimerase, EC 5.1.1.7
   (2S,6S)-2,6-diaminopimelic acid dizwitterion <-> meso-2,6-diaminopimelic acid dizwitterion  (cytosol)
   Genes: IHPHHPKO_00066

3. diaminopimelate decarboxylase, EC 4.1.1.20
   meso-2,6-diaminopimelic acid dizwitterion + hydron -> CO2 + L-lysinium(1+)  (cytosol)
   Genes: IHPHHPKO_03746

4. lysine 2,3-aminomutase, EC 5.4.3.2
   L-lysinium(1+) <-> (3S)-3,6-diammoniohexanoate  (cytosol)
   Genes: IHPHHPKO_00502

5. lysine decarboxylase, EC 4.1.1.18
   hydron + L-lysinium(1+) -> cadaverine(2+) + CO2  (cytosol)
   Genes: IHPHHPKO_00946 or IHPHHPKO_00398

6. homoserine kinase, EC 2.7.1.39
   ATP(4-) + L-homoserine -> ADP(3-) + hydron + O-phosphonato-L-homoserine(2-)  (cytosol)
   Genes: IHPHHPKO_00764

7. aspartate kinase, EC 2.7.2.4
   L-aspartate(1-) + ATP(4-) <-> 4-phosphonato-L-aspartic acid(2-) + ADP(3-)  (cytosol)
   Genes: IHPHHPKO_00763 or IHPHHPKO_00197 or IHPHHPKO_00280

8. aspartate-semialdehyde dehydrogenase, EC 1.2.1.11
   L-aspartic acid 4-semialdehyde + NADP(3-) + phosphate <-> 4-phosphonato-L-aspartic acid(2-) + hydron + NADPH(4-)  (cytosol)
   Genes: IHPHHPKO_04329

9. dihydrodipicolinate reductase (NADPH), EC 1.3.1.26
   (S)-2,3-dihydrodipicolinate(2-) + hydron + NADPH(4-) -> NADP(3-) + (S)-2,3,4,5-tetrahydrodipicolinate(2-)  (cytosol)
   Genes: IHPHHPKO_00794

10. homoserine dehydrogenase (NADPH), EC 1.1.1.3
   L-homoserine + NADP(3-) <-> L-aspartic acid 4-semialdehyde + hydron + NADPH(4-)  (cytosol)
   Genes: IHPHHPKO_00197 or IHPHHPKO_00763

11. dihydrodipicolinate synthase
   L-aspartic acid 4-semialdehyde + pyruvate -> (S)-2,3-dihydrodipicolinate(2-) + 2 H2O + hydron  (cytosol)
   Genes: IHPHHPKO_03342

12. L-allo-threonine dehydrogenase, EC 1.1.1.381
   L-allothreonine zwitterion + NADP(3-) <-> L-2-amino-3-oxobutanoic acid + hydron + NADPH(4-)  (cytosol)
   Genes: IHPHHPKO_02394

13. L-2-amino-3-oxobutanoate decarboxylation (spontaneous), EC 1.1.1.381
   L-2-amino-3-oxobutanoic acid + hydron -> ammonioacetone + CO2  (cytosol)
   Genes: none (spontaneous)

14. aminopropanol dehydrogenase reversible, EC 1.1.1.75, 2.3.1.37
   ammonioacetone + hydron + NADH(2-) <-> (2R)-2-hydroxypropylammonium + NAD(1-)  (cytosol)
   Genes: IHPHHPKO_00202

15. tetrahydrodipicolinate succinylase, EC 2.3.1.117
   H2O + succinyl-CoA(5-) + (S)-2,3,4,5-tetrahydrodipicolinate(2-) -> coenzyme A(4-) + L-2-succinylamino-6-oxoheptanedioate(3-)  (cytosol)
   Genes: IHPHHPKO_00925

16. succinyldiaminopimelate transaminase, EC 2.6.1.17
   2-oxoglutarate(2-) + N-(3-carboxylatopropionyl)-LL-2,6-diaminopimelate(2-) <-> L-glutamate(1-) + L-2-succinylamino-6-oxoheptanedioate(3-)  (cytosol)
   Genes: IHPHHPKO_04257 or IHPHHPKO_02180 or IHPHHPKO_02571 or IHPHHPKO_03541 or IHPHHPKO_01744

17. phospho-L-threonine phosphatase (periplasmic), EC 3.1.3
   H2O + O-phosphonato-L-threonine(2-) -> phosphate + L-threonine zwitterion  (periplasm)
   Genes: IHPHHPKO_00318 or IHPHHPKO_01169

18. L-allo-Threonine Aldolase
   L-allothreonine zwitterion -> acetaldehyde + glycine  (cytosol)
   Genes: IHPHHPKO_03421 or IHPHHPKO_01642

19. Threonine aldolase, EC 4.1.2.48, 4.1.2.5
   L-threonine zwitterion -> acetaldehyde + glycine  (cytosol)
   Genes: IHPHHPKO_03421 or IHPHHPKO_01642